The Consensus Genome-Scale Metabolic Model of Yeast (ModelSEED/ModelSEEDDatabase): Ubiquinone and other terpenoid-quinone biosynthesis
Organism: an organism or community that the file does not name
10 reactions and 11 genes.

reaction | equation | compartment | EC | gene rule | PMID
r_0022: 2-hexaprenyl-6-methoxyphenol monooxygenase | 2-hexaprenyl-6-methoxyphenol + oxygen => 2-hexaprenyl-6-methoxy-1,4-benzoquinone + H2O | mitochondrion | 1.14.13.-, 2.1.1.114, 2.1.1.201, 2.1.1.64, 2.7.-.- | COBRAProtein182 and COBRAProtein317 and COBRAProtein376 and COBRAProtein614 and COBRAProtein663 and COBRAProtein777 and COBRAProtein800 | 15792955
r_0021: 2-hexaprenyl-6-methoxy-1,4-benzoquinone methyltransferase | 2-hexaprenyl-6-methoxy-1,4-benzoquinone + S-adenosyl-L-methionine => 2-hexaprenyl-6-methoxy-3-methyl-1,4-benzoquinone + H+ + S-adenosyl-L-homocysteine | mitochondrion | 1.14.13.-, 2.1.1.114, 2.1.1.201, 2.1.1.64, 2.7.-.- | COBRAProtein182 and COBRAProtein317 and COBRAProtein376 and COBRAProtein614 and COBRAProtein663 and COBRAProtein777 and COBRAProtein800 | 15792955
r_0963: quinone oxidoreductase | 2-hexaprenyl-6-methoxy-3-methyl-1,4-benzoquinone + H+ + NADH + oxygen => 2-hexaprenyl-5-hydroxy-6-methoxy-3-methyl-1,4-benzoquinone + H2O + NAD | mitochondrion | 1.14.13.-, 2.1.1.114, 2.1.1.201, 2.1.1.64, 2.7.-.- | COBRAProtein182 and COBRAProtein317 and COBRAProtein376 and COBRAProtein614 and COBRAProtein663 and COBRAProtein777 and COBRAProtein800 | -
r_0532: hexaprenyldihydroxybenzoate methyltransferase | 2-hexaprenyl-5-hydroxy-6-methoxy-3-methyl-1,4-benzoquinone + H+ + S-adenosyl-L-methionine => S-adenosyl-L-homocysteine + ubiquinol-6 | mitochondrion | 1.14.13.-, 2.1.1.114, 2.1.1.201, 2.1.1.64, 2.7.-.- | COBRAProtein182 and COBRAProtein317 and COBRAProtein376 and COBRAProtein614 and COBRAProtein663 and COBRAProtein777 and COBRAProtein800 | -
r_0555: hydroxybenzoate octaprenyltransferase | 4-hydroxybenzoate + hexaprenyl diphosphate => 3-hexaprenyl-4-hydroxybenzoic acid + diphosphate | mitochondrion | 2.5.1.39 | COBRAProtein755 | -
r_0985: S-adenosyl-L-methionine:3-hexaprenyl-4,5-dihydroxylate O-methyltransferase | 3-hexaprenyl-4,5-dihydroxybenzoic acid + S-adenosyl-L-methionine => 3-hexaprenyl-4-hydroxy-5-methoxybenzoic acid + H+ + S-adenosyl-L-homocysteine | mitochondrion | 1.14.13.-, 2.1.1.114, 2.1.1.201, 2.1.1.64, 2.7.-.- | COBRAProtein182 and COBRAProtein317 and COBRAProtein376 and COBRAProtein614 and COBRAProtein663 and COBRAProtein777 and COBRAProtein800 | 15792955
r_0018: 2-aminoadipate transaminase | 2-oxoadipic acid + L-glutamate <=> 2-oxoglutarate + L-2-aminoadipate | cytoplasm | 2.6.1.39, 2.6.1.57, 2.6.1.7 | COBRAProtein281 or COBRAProtein326 or COBRAProtein464 | 10714900, 19342587
r_0851: phenylalanine transaminase | 2-oxoglutarate + L-phenylalanine <=> keto-phenylpyruvate + L-glutamate | cytoplasm | 2.6.1.39, 2.6.1.57 | COBRAProtein326 | 9491082, 9491083
r_1063: tyrosine transaminase | 3-(4-hydroxyphenyl)pyruvate + L-glutamate <=> 2-oxoglutarate + L-tyrosine | cytoplasm | 2.6.1.39, 2.6.1.57 | COBRAProtein326 | 9491082, 9491083
r_1056: tryptophan transaminase | 2-oxoglutarate + L-tryptophan => indole-3-pyruvate + L-glutamate | cytoplasm | 2.6.1.39, 2.6.1.57 | COBRAProtein326 | 9491082, 9491083